Nucleotide salvage pathway in Streptococcus agalactiae MRI Z1 198
Subsystem of AGORA2 Streptococcus agalactiae MRI Z1 198, a genome-scale metabolic model of Streptococcus agalactiae MRI Z1 198, version 2.01. It holds 4 reactions and 8 genes.

- Adenine + 5-Phospho-alpha-D-ribose 1-diphosphate -> AMP + Diphosphate in the cytosol. Adenine Phosphoribosyltransferase (EC 2.4.2.7, 2.4.2.8), encoded by SAG0111_RS110910 or WP_000365344.1. Rhea 16612; KEGG R00190; MetaNetX MNXR95482.
- Guanine + 5-Phospho-alpha-D-ribose 1-diphosphate -> GMP + Diphosphate in the cytosol. Guanine Phosphoribosyltransferase (EC 2.4.2.22, 2.4.2.7, 2.4.2.8), encoded by hpt or SAG0111_RS119115. Rhea 25427; KEGG R01229; MetaNetX MNXR100409.
- Hypoxanthine + 5-Phospho-alpha-D-ribose 1-diphosphate -> IMP + Diphosphate in the cytosol. Hypoxanthine Phosphoribosyltransferase (Hypoxanthine) (EC 2.4.2.8), encoded by SAG0111_RS119115 or hpt. Rhea 17976; KEGG R01132; MetaNetX MNXR100752.
- 5-Phospho-alpha-D-ribose 1-diphosphate + uracil -> Diphosphate + UMP in the cytosol. uracil phosphoribosyltransferase (EC 2.4.2.9), encoded by (QOR44_RS02145 or SAG0111_RS112230 or SAG0111_RS111385 or upp) and SAG0111_RS111385. KEGG R00966; MetaNetX MNXR105142.

Genes: SAG0111_RS110910, WP_000365344.1, hpt, SAG0111_RS119115, QOR44_RS02145, SAG0111_RS112230, SAG0111_RS111385, upp